AGORA2 Klebsiella pneumoniae hvKP1: Aminosugar metabolism
Organism: Klebsiella pneumoniae hvKP1
18 reactions and 29 genes.
Reactions are grouped by the subsystem they have in other AGORA2 strains.

1. CDPglucose 4,6-hydro-lyase (CDPGHL), EC 4.2.1.45
   CDPglucose → CDP-4-dehydro-6-deoxy-D-glucose + H2O  (cytoplasm)
   Genes: WP_004209722.1 or G057_RS24835

2. UDPglucosamine 4-epimerase (G4E)
   UDP-glucosamine ⇌ UDP-galactosamine  (cytoplasm)
   Genes: WP_002895150.1 or G057_RS02945

3. Acetyl-CoA:N-acetylneuraminate 4-O-acetyltransferase (NANAT)
   Acetyl-CoA + N-acetylneuraminate ⇌ N-Acetyl-4-O-acetylneuraminate + CoA  (cytoplasm)
   Genes: WP_004210298.1

4. UDPgalactopyranose mutase (UDPGALM), EC 5.4.99.9
   UDP-D-galactose(2-) → UDP-D-galacto-1,4-furanose  (cytoplasm)
   Genes: G057_RS05620 or WP_004214007.1

5. Phosphoacetylglucosamine Mutase (ACGAMPM), EC 5.4.2.3
   N-acetyl-D-glucosamine 6-phosphate(2-) ⇌ N-Acetyl-D-glucosamine 1-phosphate  (cytoplasm)
   Genes: WP_004151380.1 or G057_RS03420

6. UDP-N-Acetylglucosamine Diphosphorylase (UAGDP), EC 2.7.7.23
   N-Acetyl-D-glucosamine 1-phosphate + H+ + UTP → Diphosphate + UDP-N-acetyl-alpha-D-glucosamine(2-)  (cytoplasm)
   Genes: 1267897.3.1251_5_4.peg

7. UDP-N-acetylglucosamine 2-epimerase (UAG2E), EC 5.1.3.14
   UDP-N-acetyl-alpha-D-glucosamine(2-) ⇌ UDP-N-acetyl-D-mannosamine  (cytoplasm)
   Genes: G057_RS17730

8. UDP-N-acetyl-D-mannosamine oxidoreductase (UACMAMO), EC 1.1.1.336
   H2O + 2 NAD+ + UDP-N-acetyl-D-mannosamine → 3 H+ + 2 NADH + UDP-N-acetyl-D-mannosaminouronate  (cytoplasm)
   Genes: WP_004181644.1 or G057_RS17725

9. UDP-N-acetyl-D-glucosamine 2-epimerase (Hydrolysis) (UAG2EMA), EC 3.2.1.183, 5.1.3.14, 5.1.3.7
   H2O + UDP-N-acetyl-alpha-D-glucosamine(2-) ⇌ N-acetyl-D-mannosamine + H+ + UDP  (cytoplasm)
   Genes: G057_RS17730

10. N-Acetyl-D-Mannosamine Kinase (AMANK), EC 2.7.1.60
   N-acetyl-D-mannosamine + ATP → N-acetyl-D-mannosamine 6-phosphate(2-) + ADP + H+  (cytoplasm)
   Genes: G057_RS09125

11. N-acetylmannosamine 6-phosphate epimerase (AMANAPEr), EC 5.1.3.9
   N-acetyl-D-mannosamine 6-phosphate(2-) ⇌ N-acetyl-D-glucosamine 6-phosphate(2-)  (cytoplasm)
   Genes: WP_004211940.1 or G057_RS15350

12. N-Acetylglucosamine-6-Phosphate Deacetylase (AGDC), EC 3.5.1.25
   N-acetyl-D-glucosamine 6-phosphate(2-) + H2O → Acetate + D-Glucosamine 6-phosphate  (cytoplasm)
   Genes: G057_RS03340 or WP_002894747.1

13. Glucosamine-6-Phosphate Deaminase (G6PDA), EC 3.5.99.6
   D-Glucosamine 6-phosphate + H2O → D-Fructose 6-phosphate + Ammonium  (cytoplasm)
   Genes: WP_004211193.1 or WP_002894749.1 or G057_RS03335

14. Glutamine-Fructose-6-Phosphate Transaminase (GF6PTA), EC 2.6.1.16
   D-Fructose 6-phosphate + L-glutamine → D-Glucosamine 6-phosphate + L-glutamate  (cytoplasm)
   Genes: 1267897.3.1252.peg or 1267897.3.2090.peg or 1267897.3.3369.peg

15. N-Acetyl-D-mannosamine 6-phosphate hydrolase (AMAPH)
   N-acetyl-D-mannosamine + phosphate ⇌ N-acetyl-D-mannosamine 6-phosphate(2-) + H2O  (cytoplasm)
   Genes: WP_002911505.1

16. UDP-N-Acetylglucosamine 4-Epimerase (UAG4E), EC 5.1.3.7
   UDP-N-acetyl-alpha-D-glucosamine(2-) ⇌ UDP-N-acetyl-D-galactosamine(2-)  (cytoplasm)
   Genes: G057_RS02945 or G057_RS02945 or WP_002895150.1

17. UDP-N-acetylglucosamine acyltransferase (UAGAAT), EC 2.3.1.129
   (R)-3-Hydroxytetradecanoyl-[acyl-carrier protein] + UDP-N-acetyl-alpha-D-glucosamine(2-) ⇌ acyl carrier protein + UDP-3-O-(3-hydroxytetradecanoyl)-N-acetylglucosamine  (cytoplasm)
   Genes: WP_004178647.1 or G057_RS11975

18. UDP-N-acetylglucosamine 1-carboxyvinyltransferase (EC 2.5.1.7) (UAGCVT_r)
   Phosphoenolpyruvate + UDP-N-acetyl-alpha-D-glucosamine(2-) ⇌ phosphate + UDP-N-acetyl-3-O-(1-carboxyvinyl)-D-glucosamine  (cytoplasm)
   Genes: WP_002918382.1 or G057_RS15215

Genes: WP_004151380.1, G057_RS03420, G057_RS03340, WP_002894747.1, WP_004211940.1, G057_RS15350, G057_RS09125, WP_002911505.1, WP_004209722.1, G057_RS24835, WP_002895150.1, G057_RS02945, WP_004211193.1, WP_002894749.1, G057_RS03335, 1267897.3.1252.peg, 1267897.3.2090.peg, 1267897.3.3369.peg, WP_004210298.1, WP_004181644.1, G057_RS17725, G057_RS17730, WP_004178647.1, G057_RS11975, WP_002918382.1, G057_RS15215, 1267897.3.1251_5_4.peg, G057_RS05620, WP_004214007.1